Arginine and proline metabolism in Streptococcus pyogenes HKU QMH11M0907901
Subsystem of 1048264.3 (emmamglass/PATHGENN), a genome-scale metabolic model of Streptococcus pyogenes HKU QMH11M0907901. It holds 14 reactions and 15 genes.
The model file names no subsystems; reactions are grouped by the subsystem or pathway that their identifiers have in BiGG, VMH, KEGG or MetaCyc, so a group may be only a fragment of its pathway.
Identifiers like spj:MGAS2096_Spy0777 are KEGG genes, often of other species, which seem to stand in for this genome's matching genes.

1. 4-Guanidinobutanamide amidohydrolase, EC 3.5.1.4
   4-Guanidinobutanamide + H2O → 4-Guanidinobutanoate + NH3  (cytosol)
   Genes: spj:MGAS2096_Spy0777 or lagg:B0E33_10030 or vei:Veis_0353

2. HPROa, EC 1.5.1.2
   trans-4-Hydroxy-L-proline + NAD ⇌ 3-Hydroxy-L-1-pyrroline-5-carboxylate + NADH + 2 H+  (cytosol)
   Genes: fpla:A4U99_07255 or spm:spyM18_0113

3. L-hydroxyproline dehydrogenase (NADP), EC 1.5.1.2
   NADP + trans-4-Hydroxy-L-proline ⇌ NADPH + 2 H+ + 3-Hydroxy-L-1-pyrroline-5-carboxylate  (cytosol)
   Genes: fpla:A4U99_07255 or spm:spyM18_0113

4. Creatinine amidohydrolase, EC 3.5.2.10
   Creatinine + H2O ⇌ Creatine  (cytosol)
   Genes: crs:FQB35_12790

5. Acetyl-Coa:Putrescine N-Acetyltransferase, EC 2.3.1.57
   Putrescine + Acetyl-CoA → N-Acetylputrescine + CoA + H+  (cytosol)
   Genes: kpf:IX53_09135

6. ARGININE-DEIMINASE-RXN, EC 3.5.3.6
   L-Arginine + H2O → Citrulline + NH3  (cytosol)
   Genes: spy:SPy_1547

7. L-Ornithine Ammonia-Lyase (Cyclizing; L-Proline-Forming), EC 4.3.1.12
   Ornithine → L-Proline + NH3  (cytosol)
   Genes: car:cauri_1343

8. 1-pyrroline-5-carboxylate reductase, EC 1.5.1.2
   L-Proline + NADP ⇌ 1-Pyrroline-5-carboxylate + NADPH + 2 H+  (cytosol)
   Genes: fpla:A4U99_07255 or spm:spyM18_0113

9. 1-pyrroline-5-carboxylate reductase, EC 1.5.1.2
   NAD + L-Proline ⇌ NADH + 2 H+ + 1-Pyrroline-5-carboxylate  (cytosol)
   Genes: fpla:A4U99_07255 or spm:spyM18_0113

10. Proline Racemase, EC 5.1.1.4
   L-Proline → D-Proline  (cytosol)
   Genes: hdi:HDIA_0807

11. Carbamoyl-phosphate:L-ornithine carbamoyltransferase, EC 2.1.3.3
   Ornithine + Carbamoylphosphate → Phosphate + H+ + Citrulline  (cytosol)
   Genes: spy:SPy_1544

12. ATP-L-glutamate 5-phosphotransferase, EC 2.7.2.11
   ATP + L-Glutamate ⇌ ADP + L-Glutamyl 5-phosphate  (cytosol)
   Genes: spb:M28_Spy1414

13. Glutamate-5-Semialdehyde Dehydrogenase, Glyoxysome, EC 1.2.1.41
   L-Glutamyl 5-phosphate + NADPH + H+ → L-Glutamate5-semialdehyde + NADP + Phosphate  (cytosol)
   Genes: spm:spyM18_1679 or sph:MGAS10270_Spy1488

14. Urea-1-carboxylate amidohydrolase, EC 3.5.1.54
   Allophanate + H2O + 3 H+ → 2 CO2 + 2 NH3  (cytosol)
   Genes: ndp:E2C04_14660